AGORA2 Escherichia coli FRIK2001: Tryptophan metabolism
Organism: Escherichia coli FRIK2001
18 reactions and 25 genes.

- 5-hydroxy-L-tryptophan + H+ => CO2 + Serotonin in the cytosol. 5-Hydroxy-L-Tryptophan Decarboxy-Lyase (EC 4.1.1.28), encoded by WP_001005582.1 or BD69_RS28050.
- 5-hydroxykynurenine + H+ => 5-Hydroxykynurenamine + CO2 in the cytosol. 5-Hydroxykynurenamine Decarboxy-Lyase (EC 4.1.1.28), encoded by BD69_RS28050 or WP_001005582.1.
- 2 Acetyl-CoA <=> Acetoacetyl-CoA + CoA in the cytosol. Acetyl Coenzyme A C-Acetyltransferase (EC 2.3.1.9), encoded by (BD69_RS27410 or BD69_RS19285) or (BD69_RS21795 or BD69_RS19285 or WP_000656027.1 or BD69_RS27410).
- chorismate + L-glutamine => anthranilate + L-glutamate + H+ + Pyruvate in the cytosol. anthranilate synthase (EC 4.1.3.27), encoded by 1005479.3.2363_2_5.peg or 1005479.3.2364_1.peg.
- anthranilate + 5-Phospho-alpha-D-ribose 1-diphosphate => Diphosphate + N-(5-Phospho-D-ribosyl)anthranilate in the cytosol. anthranilate phosphoribosyltransferase (EC 2.4.2.18), encoded by 1005479.3.2363_2_5.peg.
- N-(5-Phospho-D-ribosyl)anthranilate <=> 1-(2-Carboxyphenylamino)-1-deoxy-D-ribulose 5-phosphate in the cytosol. phosphoribosylanthranilate isomerase (EC 5.3.1.24), encoded by 1005479.3.2362_9_6.peg.
- 1-(2-Carboxyphenylamino)-1-deoxy-D-ribulose 5-phosphate + H+ => C-(3-Indolyl)-glycerol 3-phosphate + CO2 + H2O in the cytosol. indole-3-glycerol-phosphate synthase (EC 4.1.1.48), encoded by 1005479.3.2362_9_6.peg.
- C-(3-Indolyl)-glycerol 3-phosphate + L-serine => Glyceraldehyde 3-phosphate + H2O + L-tryptophan in the cytosol. tryptophan synthase (indoleglycerol phosphate) (EC 4.2.1.20), encoded by 1005479.3.2360_10.peg or 1005479.3.2361_11.peg.
- C-(3-Indolyl)-glycerol 3-phosphate <=> Glyceraldehyde 3-phosphate + Indole in the cytosol. (1S,2R)-1-C-(indol-3-yl)glycerol 3-phosphate (EC 4.2.1.20), encoded by (BD69_RS12425 and BD69_RS12430) or BD69_RS04725.
- Indole + L-serine => H2O + L-tryptophan in the cytosol. tryptophan synthase (indole) (EC 4.2.1.122, 4.2.1.20), encoded by (BD69_RS12425 and BD69_RS12430) or BD69_RS04725.
- H+ + L-tryptophan => CO2 + Tryptamine in the cytosol. L-Tryptophan Decarboxy-Lyase (EC 4.1.1.28), encoded by BD69_RS28050 or WP_001005582.1.
- O2 + L-tryptophan => CO2 + H2O + Indole-3-acetamide in the cytosol. Tryptophan 2-monooxygenase (EC 1.13.12.3), no gene assigned.
- H2O + L-tryptophan => Indole + Ammonium + Pyruvate in the cytosol. Tryptophanase (L-tryptophan) irreversible, no gene assigned.
- chorismate + Ammonium => anthranilate + H2O + H+ + Pyruvate in the cytosol. anthranilate synthase 2 (EC 4.1.3.27), encoded by (BD69_RS12445 and BD69_RS12440) or (WP_000052201.1 or BD69_RS04535).
- 5-(beta-Formylethyl)-4,6-dihydroxypicolinate + H2O + NADP+ <=> 5-(beta-Carboxyethyl)-4,6-dihydroxypicolinate + 2 H+ + NADPH in the cytosol. 5-(2-Formylethyl)-4,6-dihydroxypicolinate: NADP+ Oxidoreductase, encoded by BD69_RS24805 or WP_000799956.1.
- 5-(beta-Formylethyl)-4,6-dihydroxypicolinate + H2O + NAD+ <=> 5-(beta-Carboxyethyl)-4,6-dihydroxypicolinate + 2 H+ + NADH in the cytosol. 5-(2-Formylethyl)-4,6-dihydroxypicolinate: NAD+ Oxidoreductase, encoded by WP_000799956.1 or BD69_RS24805.
- 2 3-hydroxyanthranilate + 4 O2 => Cinnavalininate + 2 Hydrogen peroxide + 4 H+ + 2 superoxide in the cytosol. Catalase (EC 1.11.1.6), encoded by WP_000488340.1 or BD69_RS08585 or BD69_RS15070 or BD69_RS27980.
- cis,cis-2-amino-3-(3-oxoprop-1-enyl)but-2-enedioate + H+ => 2-aminomuconate 6-semialdehyde(1-) + CO2 in the cytosol. Picolinic Acid Decarboxylase (EC 4.1.1.45), encoded by WP_001301499.1.

Genes: WP_001005582.1, BD69_RS28050, BD69_RS27410, BD69_RS19285, BD69_RS21795, WP_000656027.1, 1005479.3.2363_2_5.peg, 1005479.3.2364_1.peg, BD69_RS12445, BD69_RS12440, WP_000052201.1, BD69_RS04535, BD69_RS24805, WP_000799956.1, WP_000488340.1, BD69_RS08585, BD69_RS15070, BD69_RS27980, 1005479.3.2362_9_6.peg, WP_001301499.1, 1005479.3.2360_10.peg, 1005479.3.2361_11.peg, BD69_RS12425, BD69_RS12430, BD69_RS04725